One subsystem of Generated by homology with MetaCyc database (JunGeng/Microbiota-D3), a genome-scale metabolic model of Streptococcus gordonii str. Challis substr. CH1: 3 reactions and 4 genes.

reaction | equation | compartment | EC | gene rule | PMID
acetyl-CoA C-acetyltransferase;acetoacetyl-CoA thiolase;acetyl-CoA acetyltransferase;acetoacetyl-CoA beta-ketothiolase | 2 acetyl-CoA <-> acetoacetyl-CoA + coenzyme A | system | 2.3.1.9 | WP_011999774.1 | -
acetyl-CoA carboxyltransferase;acetyl-CoA carboxylase;acetyl-CoA carboxytransferase;acetyl/propionyl-coa carboxylase alpha chain;Biotin carboxylase;acetyl CoA carboxytransferase | acetyl-CoA + a [BCCP dimer]-N6-carboxybiotinyl-L-lysine -> malonyl-CoA + a [BCCP dimer]-N6-biotinyl-L-lysine | system | 2.1.3.15 | WP_012130742.1 or WP_012130743.1 | -
succinate semialdehyde reductase (NADPH) | NADPH + H+ + succinate semialdehyde -> 4-hydroxybutanoate + NADP+ | system | - | WP_012130809.1 | 16460003

Subsystem: 3-hydroxypropanoate/4-hydroxybutanate cycle